De Novo Triacylglycerol Biosynthesis TG(19:0/22:0/15:0) (SMP0026151, PW027026)

Organism: Homo sapiens
Category: Metabolic

Summary
A triglyceride (TG, triacylglycerol, TAG, or triacylglyceride) is an ester derived from glycerol and three fatty acids. Triglycerides are the main constituents of body fat in humans and other animals, as well as vegetable fat. They are also present in the blood to enable the bidirectional transference of adipose fat and blood glucose from the liver, and are a major component of human skin oils. (Wikipedia) De novo biosynthesis of triglycerides is also known as the phosphatidic acid pathway, and it is mainly associated with the liver and adipose tissue. All membrane-localized enzymes are coloured dark green in the image. First, dihydroxyacetone phosphate (or glycerone phosphate) from glycolysis is used by the cytosolic enzyme glycerol-3-phosphate dehydrogenase [NAD(+)] to synthesize sn-glycerol 3-phosphate. Second, the mitochondrial outer membrane enzyme glycerol-3-phosphate acyltransferase esterifies an acyl-group to the sn-1 position of sn-glycerol 3-phosphate to form 1-acyl-sn-glycerol 3-phosphate (lysophosphatidic acid or LPA). The next three steps are localized to the endoplasmic reticulum membrane. The enzyme 1-acyl-sn-glycerol-3-phosphate acyltransferase converts LPA into phosphatidic acid (1,2-diacyl-sn-glycerol 3-phosphate) by esterifying an acyl-group to the sn-2 position of the glycerol backbone. Next, magnesium-dependent phosphatidate phosphatase catalyzes the conversion of phosphatidic acid into diacylglycerol. Last, the enzyme diacylglycerol O-acyltransferase synthesizes triacylglycerol from diacylglycerol and a fatty acyl-CoA.

Reactions
1. NADH + Dihydroxyacetone phosphate + Hydrogen Ion => NAD + Glycerol 3-phosphate; enzyme: Glycerol-3-phosphate dehydrogenase [NAD(+)], cytoplasmic (GPD1)
2. Nonadecanoyl-CoA + Glycerol 3-phosphate => Coenzyme A + LPA(19:0/0:0); enzyme: Glycerol-3-phosphate acyltransferase 1, mitochondrial (GPAM)
3. Docosanoyl-CoA + LPA(19:0/0:0) => Coenzyme A + PA(19:0/22:0); enzyme: 1-acyl-sn-glycerol-3-phosphate acyltransferase alpha (AGPAT1)
4. PA(19:0/22:0) + Water => Phosphate + DG(19:0/22:0/0:0); enzyme: Phosphatidate phosphatase LPIN1 (LPIN1)
5. Pentadecanoyl-CoA + DG(19:0/22:0/0:0) => Coenzyme A + TG(19:0/22:0/15:0); enzyme: Diacylglycerol O-acyltransferase 1 (DGAT1)

Linked pathways
Glycolysis via Dihydroxyacetone phosphate

Proteins
Glycerol-3-phosphate acyltransferase 1, mitochondrial (GPAM, Q9HCL2); Glycerol-3-phosphate dehydrogenase [NAD(+)], cytoplasmic (GPD1, P21695); 1-acyl-sn-glycerol-3-phosphate acyltransferase alpha (AGPAT1, Q99943); Diacylglycerol O-acyltransferase 1 (DGAT1, O75907); Phosphatidate phosphatase LPIN1 (LPIN1, Q14693)

Metabolites
Coenzyme A; DG(19:0/22:0/0:0); Dihydroxyacetone phosphate; Docosanoyl-CoA; Glycerol 3-phosphate; Hydrogen Ion; LPA(19:0/0:0); NAD; NADH; Nonadecanoyl-CoA; PA(19:0/22:0); Pentadecanoyl-CoA; Phosphate; TG(19:0/22:0/15:0); Water

References
PMID 18238778, PMID 21873652, PMID 16214399, PMID 8944226, PMID 24549054, PMID 7772607, PMID 14702039, PMID 17974005